KBase model GCF_001482385.1: Transport, extracellular
Organism: Pseudoalteromonas rubra
4 reactions and 4 genes.
The model file names no subsystems; reactions are grouped by the subsystem or pathway that their identifiers have in BiGG, VMH, KEGG or MetaCyc, so a group may be only a fragment of its pathway.

- L-Proline [extracellular space] + Na+ [extracellular space] <-> L-Proline [cytosol] + Na+ [cytosol]. Na+/Proline-L symporter, encoded by AT705_RS18980.
- H+ [extracellular space] + L-Lactate [extracellular space] <-> H+ [cytosol] + L-Lactate [cytosol]. L-lactate reversible transport via proton symport, encoded by AT705_RS16575.
- Phosphate [extracellular space] + 3 Na+ [extracellular space] <-> Phosphate [cytosol] + 3 Na+ [cytosol]. phosphate transport in/out via three Na+ symporter (EC 2.A.58.-.-), encoded by AT705_RS22110 and AT705_RS19710.
- Ca2+ [extracellular space] + H+ [cytosol] -> Ca2+ [cytosol] + H+ [extracellular space]. calcium transport in/out via proton antiporter (EC 2.A.19.-.-), no gene assigned.

Genes: AT705_RS18980, AT705_RS16575, AT705_RS22110, AT705_RS19710